A KEGG organism pathway
Organism: Halomonas sp. M1 (Prokaryotes > Bacteria > other Gammaproteobacteria > Halomonas)
Derived from the reference map by orthology, which does not show that the pathway is active here.
Only part of this genome's gene assignments is listed here.

## Reactions
* Chorismate => Anthranilate. Chorismate + L-Glutamine <=> Anthranilate + Pyruvate + L-Glutamate (R00986, EC 4.1.3.27). Catalysed by anthranilate synthase component I: P8S55_03520.

The pathway described above: Phenazine biosynthesis - Halomonas sp. M1
KEGG pathway hamz00405
Class: Metabolism > Biosynthesis of other secondary metabolites
